One subsystem of 2016_09_09_model (marichards/Dvh_Model), a genome-scale metabolic model of an organism or community that the file does not name: 959 reactions (part 2 of 4).

235. Chorismate pyruvatemutase, EC 5.4.99.5
   Chorismate => Prephenate  (cytosol)

236. Prephenate:NADP+ oxidoreductase(decarboxylating), EC 1.3.1.13
   Prephenate + NADP => NADPH + p-hydroxyphenylpyruvate + CO2  (cytosol)

237. Prephenate hydro-lyase (decarboxylating), EC 4.2.1.51, 4.2.1.91
   H+ + Prephenate => Phenylpyruvate + H2O + CO2  (cytosol)

238. Prephenate:NAD+ oxidoreductase(decarboxylating), EC 1.3.1.12
   Prephenate + NAD => p-hydroxyphenylpyruvate + NADH + CO2  (cytosol)

239. 2-Phospho-D-glycerate hydro-lyase, EC 4.2.1.11
   2-Phospho-D-glycerate <=> H2O + Phosphoenolpyruvate  (cytosol)

240. N-Acetylneuraminate pyruvate-lyase (pyruvate-phosphorylating), EC 2.5.1.56, 4.1.3.19
   H2O + Phosphoenolpyruvate + N-Acetyl-D-mannosamine => Phosphate + H+ + Neu5Ac  (cytosol)

241. CTP:N-acylneuraminate cytidylyltransferase, EC 2.7.7.43
   CTP + Neu5Ac => CMP-N-acetylneuraminate + PPi  (cytosol)

242. 2-Dehydro-3-deoxy-D-octonate-8-phosphate, EC 2.5.1.55, 4.1.2.16
   H2O + Phosphoenolpyruvate + D-Arabinose5-phosphate => Phosphate + 3-Deoxy-D-manno-octulosonate8-phosphate + H+  (cytosol)

243. 3-Deoxy-D-manno-octulosonate-8-phosphate 8-phosphohydrolase, EC 3.1.3.45
   3-Deoxy-D-manno-octulosonate8-phosphate + H2O => Phosphate + H+ + KDO  (cytosol)

244. CTP:3-deoxy-D-manno-octulosonate cytidylyltransferase, EC 2.7.7.38
   CTP + KDO => CMP-KDO + PPi  (cytosol)

245. 3-deoxy-D-manno-octulosonic acid transferase, EC 2.4.99.13
   CMP-KDO + KDO-lipid IV(A) <=> kdo2-lipid iva + CMP  (cytosol)

246. Endotoxin Synthesis (lauroyl transferase), EC 2.3.1.-, 2.3.1.241
   kdo2-lipid iva + Dodecanoyl-ACP => ACP + Lauroyl-KDO2-lipid IV(A)  (cytosol)

247. Endotoxin Synthesis (myristoyl transferase), EC 2.3.1.-
   Myristoyl-ACP + Lauroyl-KDO2-lipid IV(A) => ACP + kdo2-lipid a  (cytosol)

248. 2-methylpropionyl-CoA:[acyl-carrier-protein] transferase, EC 2.3.1.0
   Isobutyryl-CoA + ACP <=> CoA + isobutyryl-ACP  (cytosol)

249. 2-methylpropionyl-ACP:malonyl-[acyl-carrier-protein] C-acyltransferase (decarboxylating), EC 2.3.1.0
   H+ + Malonyl-acyl-carrierprotein- + isobutyryl-ACP => ACP + 4-methyl-3-oxo-pentanoyl-ACP + CO2  (cytosol)

250. 2-methylbutanoyl-CoA:[acyl-carrier-protein] transferase, EC 2.3.1.0
   2-Methylbutyryl-CoA + ACP <=> CoA + 2-methylbutyryl-ACP  (cytosol)

251. 4-methyl-3-oxo-hexanoyl-ACP:malonyl-[acyl-carrier-protein] C-acyltransferase (decarboxylating), EC 2.3.1.0
   H+ + Malonyl-acyl-carrierprotein- + 2-methylbutyryl-ACP => 4-methyl-3-oxo-hexanoyl-ACP + ACP + CO2  (cytosol)

252. 3-methylbutanoyl-CoA:[acyl-carrier-protein] transferase, EC 2.3.1.0
   Isovaleryl-CoA + ACP <=> isovaleryl-ACP + CoA  (cytosol)

253. 3-methylbutanoyl-ACP:malonyl-[acyl-carrier-protein] C-acyltransferase (decarboxylating), EC 2.3.1.0
   H+ + isovaleryl-ACP + Malonyl-acyl-carrierprotein- => 5-methyl-3-oxo-hexanoyl-ACP + ACP + CO2  (cytosol)

254. 14-methyl-pentadecanoyl-ACP:[acyl-carrier-protein] transferase, EC 2.3.1.0
   14-methyl-pentadecanoyl-ACP + CoA <=> fa6coa + ACP  (cytosol)

255. isohexadecanoyl-1-acylglycerol-3-phosphate O-acyltransferase, EC 2.3.1.51
   fa6coa + 1-isohexadecanoyl-sn-glycerol 3-phosphate => CoA + 1,2-diisohexadecanoyl-sn-glycerol 3-phosphate  (cytosol)

256. isohexadecanoyl-phosphatidate cytidylyltransferase, EC 2.7.7.41
   CTP + 1,2-diisohexadecanoyl-sn-glycerol 3-phosphate <=> PPi + CDP-1,2-diisohexadecanoylglycerol  (cytosol)

257. isohexadecanoyl-CDPdiacylglycerol:sn-glycerol-3-phosphate 3-phosphatidyltransferase, EC 2.7.8.5
   Glycerol-3-phosphate + CDP-1,2-diisohexadecanoylglycerol <=> Diisohexadecanoylphosphatidylglycerophosphate + CMP  (cytosol)

258. isohexadecanoyl-Phosphatidylglycerophosphate phosphohydrolase, EC 3.1.3.27
   Diisohexadecanoylphosphatidylglycerophosphate + H2O => Phosphate + H+ + Diisohexadecanoylphosphatidylglycerol  (cytosol)

259. isohexadecanoyl-cardiolipin synthase
   2 Diisohexadecanoylphosphatidylglycerol <=> Glycerol + Isohexadecanoylcardiolipin (B. subtilis)  (cytosol)

260. anteisoheptadecanoyl-cardiolipin synthase
   2 Dianteisoheptadecanoylphosphatidylglycerol <=> Anteisoheptadecanoylcardiolipin (B. subtilis) + Glycerol  (cytosol)

261. ATP:glycerol 3-phosphotransferase, EC 2.7.1.30
   Glycerol + ATP <=> ADP + Glycerol-3-phosphate  (cytosol)

262. glycerol-3-phosphate acyltransferase (C14:1), EC 2.3.1.15
   Tetradecenoyl-ACP + Glycerol-3-phosphate => 1-tetradec-7-enoyl-sn-glycerol 3-phosphate + ACP  (cytosol)

263. CoA:apo-[acyl-carrier-protein] pantetheinephosphotransferase, EC 2.7.8.-, 2.7.8.7
   apo-ACP + CoA <=> Adenosine 3-5-bisphosphate + ACP  (cytosol)

264. Adenosine 3',5'-bisphosphate 3'(2')-phosphohydrolase, EC 3.1.3.7
   Adenosine 3-5-bisphosphate + H2O => Phosphate + H+ + AMP  (cytosol)

265. 12-methyl-tridecanoyl-ACP:[acyl-carrier-protein] transferase, EC 2.3.1.0
   12-methyl-tridecanoyl-ACP + CoA <=> fa1coa + ACP  (cytosol)

266. isotetradecanoyl-glycerol-3-phosphate O-acyltransferase, EC 2.3.1.15
   fa1coa + Glycerol-3-phosphate => 1-isotetradecanoyl-sn-glycerol 3-phosphate + CoA  (cytosol)

267. isotetradecanoyl-1-acylglycerol-3-phosphate O-acyltransferase, EC 2.3.1.51
   fa1coa + 1-isotetradecanoyl-sn-glycerol 3-phosphate => 1,2-diisotetradecanoyl-sn-glycerol 3-phosphate + CoA  (cytosol)

268. isotetradecanoyl-Diacylglycerol kinase, EC 2.7.1.107
   1,2-Diisotetradecanoyl-sn-glycerol + ATP <=> 1,2-diisotetradecanoyl-sn-glycerol 3-phosphate + ADP  (cytosol)

269. isotetradecanoyl-phosphatidate cytidylyltransferase, EC 2.7.7.41
   1,2-diisotetradecanoyl-sn-glycerol 3-phosphate + CTP <=> CDP-1,2-diisotetradecanoylglycerol + PPi  (cytosol)

270. isotetradecanoyl-CDPdiacylglycerol-serine O-phosphatidyltransferase, EC 2.7.8.8
   CDP-1,2-diisotetradecanoylglycerol + L-Serine => H+ + Diisotetradecanoylphosphatidylserine + CMP  (cytosol)

271. isotetradecanoyl-phosphatidylserine decarboxylase, EC 4.1.1.65
   2 H+ + Diisotetradecanoylphosphatidylserine <=> CO2 + Diisotetradecanoylphosphatidylethanolamine  (cytosol)

272. isotetradecanoyl-CDPdiacylglycerol:sn-glycerol-3-phosphate 3-phosphatidyltransferase, EC 2.7.8.5
   CDP-1,2-diisotetradecanoylglycerol + Glycerol-3-phosphate <=> Diisotetradecanoylphosphatidylglycerophosphate + CMP  (cytosol)

273. isotetradecanoyl-Phosphatidylglycerophosphate phosphohydrolase, EC 3.1.3.27
   H2O + Diisotetradecanoylphosphatidylglycerophosphate => Phosphate + H+ + Diisotetradecanoylphosphatidylglycerol  (cytosol)

274. isotetradecanoyl-cardiolipin synthase
   2 Diisotetradecanoylphosphatidylglycerol <=> Isotetradecanoylcardiolipin (B. subtilis) + Glycerol  (cytosol)

275. anteisopentadecanoyl-cardiolipin synthase
   2 Dianteisopentadecanoylphosphatidylglycerol <=> Glycerol + Anteisopentadecanoylcardiolipin (B. subtilis)  (cytosol)

276. isopentadecanoyl-cardiolipin synthase
   2 Diisopentadecanoylphosphatidylglycerol <=> Isopentadecanoylcardiolipin (B. subtilis) + Glycerol  (cytosol)

277. Glycerol:NAD+ oxidoreductase, EC 1.1.1.6
   Glycerol + NAD => H+ + NADH + Glycerone  (cytosol)

278. ATP:glycerone phosphotransferase, EC 2.7.1.29
   ATP + Glycerone <=> ADP + Glycerone-phosphate  (cytosol)

279. D-Fructose 1-phosphate D-glyceraldehyde-3-phosphate-lyase, EC 4.1.2.13
   D-fructose-1-phosphate <=> Glycerone-phosphate + D-Glyceraldehyde  (cytosol)

280. quinolinate synthase, EC 2.5.1.72
   Iminoaspartate + Glycerone-phosphate => Phosphate + H+ + Quinolinate + 2 H2O  (cytosol)

281. D-Fructose-1,6-bisphosphate D-glyceraldehyde-3-phosphate-lyase, EC 4.1.2.13
   D-fructose-1,6-bisphosphate <=> Glycerone-phosphate + Glyceraldehyde3-phosphate  (cytosol)

282. sn-Glycerol-3-phosphate:NADP+ 2-oxidoreductase, EC 1.1.1.94
   Glycerol-3-phosphate + NADP <=> NADPH + H+ + Glycerone-phosphate  (cytosol)

283. Sedoheptulose 1,7-bisphosphate D-glyceraldehyde-3-phosphate-lyase, EC 4.1.2.-, 4.1.2.13
   Sedoheptulose 1,7-bisphosphate <=> Glycerone-phosphate + D-Erythrose4-phosphate  (cytosol)

284. sn-Glycerol-3-phosphate:NAD+ 2-oxidoreductase, EC 1.1.1.8, 1.1.1.94
   Glycerol-3-phosphate + NAD <=> H+ + NADH + Glycerone-phosphate  (cytosol)

285. D-Glyceraldehyde-3-phosphate ketol-isomerase, EC 5.3.1.1
   Glyceraldehyde3-phosphate <=> Glycerone-phosphate  (cytosol)

286. D-Fructose 6-phosphate:D-glyceraldehyde-3-phosphate glycolaldehyde, EC 2.2.1.1
   D-fructose-6-phosphate + Glyceraldehyde3-phosphate <=> D-Xylulose5-phosphate + D-Erythrose4-phosphate  (cytosol)

287. D-Ribulose-5-phosphate 3-epimerase, EC 5.1.3.1
   D-Ribulose5-phosphate <=> D-Xylulose5-phosphate  (cytosol)

288. Sedoheptulose-7-phosphate:D-glyceraldehyde-3-phosphate, EC 2.2.1.1
   Sedoheptulose7-phosphate + Glyceraldehyde3-phosphate <=> D-Xylulose5-phosphate + ribose-5-phosphate  (cytosol)

289. D-Ribose-5-phosphate ketol-isomerase, EC 5.3.1.6
   ribose-5-phosphate <=> D-Ribulose5-phosphate  (cytosol)

290. 3,4-Dihydroxy-2-butanone 4-phosphate synthase, EC 4.1.99.12
   D-Ribulose5-phosphate => H+ + 3-4-dihydroxy-2-butanone4-phosphate + Formate  (cytosol)

291. 6,7-Dimethyl-8-(1-D-ribityl)lumazine:6,7-dimethyl-8-(1-D-ribityl), EC 2.5.1.78
   4--1-D-Ribitylamino-5-aminouracil + 3-4-dihydroxy-2-butanone4-phosphate <=> Phosphate + H+ + 6-7-Dimethyl-8--1-D-ribityllumazine + 2 H2O  (cytosol)

292. 6,7-Dimethyl-8-(1-D-ribityl)lumazine:6,7-dimethyl-8-(1-D-ribityl), EC 2.5.1.9
   2 6-7-Dimethyl-8--1-D-ribityllumazine => 4--1-D-Ribitylamino-5-aminouracil + Riboflavin  (cytosol)

293. ATP:riboflavin 5'-phosphotransferase, EC 2.7.1.26
   ATP + Riboflavin <=> FMN + ADP  (cytosol)

294. ATP:FMN adenylyltransferase, EC 2.7.7.2
   FMN + ATP => PPi + FAD  (cytosol)

295. D-Arabinose-5-phosphate ketol-isomerase, EC 5.3.1.13
   D-Arabinose5-phosphate <=> D-Ribulose5-phosphate  (cytosol)

296. rxn05144
   L-Glutamine + D-Ribulose5-phosphate + Glyceraldehyde3-phosphate => Pyridoxal phosphate + Phosphate + 2 H+ + 3 H2O + L-Glutamate  (cytosol)

297. ATP:pyridoxal 5'-phosphotransferase, EC 2.7.1.35
   Pyridoxal + ATP <=> Pyridoxal phosphate + ADP  (cytosol)

298. ATP:D-ribose-5-phosphate pyrophosphotransferase, EC 2.7.6.1
   ATP + ribose-5-phosphate <=> PRPP + AMP  (cytosol)

299. Uracil hydro-lyase (adding D-ribose 5-phosphate), EC 3.2.-.-, 4.2.1.70
   Uracil + ribose-5-phosphate => Pseudouridine 5'-phosphate + H2O  (cytosol)

300. Sedoheptulose-7-phosphate:D-glyceraldehyde-3-phosphate, EC 2.2.1.2
   Sedoheptulose7-phosphate + Glyceraldehyde3-phosphate <=> D-fructose-6-phosphate + D-Erythrose4-phosphate  (cytosol)

301. Pyrophosphate:D-fructose-6-phosphate 1-phosphotransferase, EC 2.7.1.90
   PPi + D-fructose-6-phosphate => Phosphate + H+ + D-fructose-1,6-bisphosphate  (cytosol)

302. D-Fructose-1,6-bisphosphate 1-phosphohydrolase, EC 3.1.3.11
   D-fructose-1,6-bisphosphate + H2O => Phosphate + H+ + D-fructose-6-phosphate  (cytosol)

303. beta-D-Glucose 6-phosphate ketol-isomerase, EC 5.3.1.9
   beta-D-Glucose 6-phosphate <=> D-fructose-6-phosphate  (cytosol)

304. D-Glucose-6-phosphate ketol-isomerase, EC 5.3.1.9
   D-glucose-6-phosphate <=> D-fructose-6-phosphate  (cytosol)

305. D-erythrose 4-phosphate:NAD+ oxidoreductase, EC 1.2.1.72
   H2O + NAD + D-Erythrose4-phosphate => 2 H+ + NADH + 4-Phosphoerythronate  (cytosol)

306. Phosphoenolpyruvate:D-erythrose-4-phosphate, EC 2.5.1.54, 4.1.2.15
   H2O + Phosphoenolpyruvate + D-Erythrose4-phosphate => Phosphate + H+ + DAHP  (cytosol)

307. 2-Dehydro-3-deoxy-D-arabino-heptonate 7-phosphate phosphate-lyase, EC 4.2.3.4
   DAHP => Phosphate + H+ + 5-Dehydroquinate  (cytosol)

308. 3-Dehydroquinate hydro-lyase, EC 4.2.1.10
   5-Dehydroquinate => 3-Dehydroshikimate + H2O  (cytosol)

309. Shikimate:NADP+ 5-oxidoreductase, EC 1.1.1.25, 1.1.1.282
   NADP + Shikimate <=> 3-Dehydroshikimate + NADPH + H+  (cytosol)

310. L-quinate:NADP+ 3-oxidoreductase, EC 1.1.1.282
   NADP + Quinate <=> NADPH + H+ + 5-Dehydroquinate  (cytosol)

311. D-Glyceraldehyde-3-phosphate:NAD+ oxidoreductase(phosphorylating), EC 1.2.1.12, 1.2.1.59
   Phosphate + Glyceraldehyde3-phosphate + NAD <=> NADH + 1,3-Bisphospho-D-glycerate  (cytosol)

312. 3-Phospho-D-glyceroyl phosphate phosphohydrolase, EC 3.6.1.7
   H2O + 1,3-Bisphospho-D-glycerate => Phosphate + 3-Phosphoglycerate + 2 H+  (cytosol)

313. 2-Phospho-D-glycerate 2,3-phosphomutase, EC 5.4.2.1, 5.4.2.11, 5.4.2.12
   2-Phospho-D-glycerate <=> 3-Phosphoglycerate  (cytosol)

314. 3-Phospho-D-glycerate:NAD+ 2-oxidoreductase, EC 1.1.1.95
   3-Phosphoglycerate + NAD <=> H+ + NADH + 3-Phosphonooxypyruvate  (cytosol)

315. ATP:(R)-glycerate 3-phosphotransferase, EC 2.7.1.31
   Glycerate + ATP <=> 3-Phosphoglycerate + ADP  (cytosol)

316. ATP:3-phospho-D-glycerate 1-phosphotransferase, EC 2.7.2.3
   3-Phosphoglycerate + H+ + ATP <=> 1,3-Bisphospho-D-glycerate + ADP  (cytosol)

317. (1S,2R)-1-C-(indol-3-yl)glycerol 3-phosphate, EC 4.1.2.8, 4.2.1.20
   Indoleglycerol phosphate <=> indol + Glyceraldehyde3-phosphate  (cytosol)

318. D-glyceraldehyde 3-phosphate:NADP+ oxidoreductase, EC 1.2.1.9
   H2O + NADP + Glyceraldehyde3-phosphate => 3-Phosphoglycerate + NADPH + 2 H+  (cytosol)

319. L-Serine hydro-lyase (adding indoleglycerol-phosphate), EC 4.2.1.122, 4.2.1.20
   indol + L-Serine => L-Tryptophan + H2O  (cytosol)

320. Glycerol:NAD+ oxidoreductase, EC 1.1.1.-, 1.1.1.1, 1.1.1.21
   Glycerol + NAD <=> H+ + NADH + D-Glyceraldehyde  (cytosol)

321. stearoyl-cardiolipin synthase
   2 Phosphatidylglycerol dioctadecanoyl <=> Glycerol + Stearoylcardiolipin (B. subtilis)  (cytosol)

322. glycerol transport in/out via diffusion reversible
   Glycerol [cytosol] <=> Glycerol [extracellular space]

323. myristoyl-cardiolipin synthase
   2 Phosphatidylglycerol ditetradecanoyl <=> Glycerol + Myristoylcardiolipin (B. subtilis)  (cytosol)

324. palmitoyl-cardiolipin synthase
   2 Phosphatidylglycerol dihexadecanoyl <=> Glycerol + Palmitoylcardiolipin (B. subtilis)  (cytosol)

325. isoheptadecanoyl-cardiolipin synthase
   2 Diisoheptadecanoylphosphatidylglycerol <=> Glycerol + Isoheptadecanoylcardiolipin (B. subtilis)  (cytosol)

326. tetradecanoyl-ACP:[acyl-carrier-protein] transferase
   Myristoyl-ACP + CoA <=> ACP + Myristoyl-CoA  (cytosol)

327. myristoyl-glycerol-3-phosphate O-acyltransferase, EC 2.3.1.15
   Glycerol-3-phosphate + Myristoyl-CoA => 1-tetradecanoyl-sn-glycerol 3-phosphate + CoA  (cytosol)

328. 1-tetradecanoyl-sn-glycerol 3-phosphate O-acyltransferase (n-C14:0), EC 2.3.1.51
   Myristoyl-ACP + 1-tetradecanoyl-sn-glycerol 3-phosphate => ACP + 1,2-ditetradecanoyl-sn-glycerol 3-phosphate  (cytosol)

329. acetyl-CoA:[acyl-carrier-protein] S-acetyltransferase, EC 2.3.1.179, 2.3.1.180, 2.3.1.38
   ACP + Acetyl-CoA <=> Acetyl-ACP + CoA  (cytosol)

330. Acyl-[acyl-carrier-protein]:malonyl-[acyl-carrier-protein], EC 2.3.1.179, 2.3.1.180, 2.3.1.41
   H+ + Malonyl-acyl-carrierprotein- + Acetyl-ACP => Acetoacetyl-ACP + ACP + CO2  (cytosol)

331. (3R)-3-Hydroxybutanoyl-[acyl-carrier protein]:NADP+ oxidoreductase, EC 1.1.1.100, 2.3.1.85, 2.3.1.86
   (R)-3-Hydroxybutanoyl-[acyl-carrier protein] + NADP <=> NADPH + Acetoacetyl-ACP + H+  (cytosol)

332. hexadecanoyl-ACP:[acyl-carrier-protein] transferase
   hexadecanoyl-acp + CoA <=> Palmitoyl-CoA + ACP  (cytosol)

333. palmitoyl-glycerol-3-phosphate O-acyltransferase, EC 2.3.1.15
   Palmitoyl-CoA + Glycerol-3-phosphate => 1-hexadecanoyl-sn-glycerol 3-phosphate + CoA  (cytosol)

334. palmitoyl-1-acylglycerol-3-phosphate O-acyltransferase, EC 2.3.1.51
   Palmitoyl-CoA + 1-hexadecanoyl-sn-glycerol 3-phosphate => 1,2-dihexadecanoyl-sn-glycerol 3-phosphate + CoA  (cytosol)

335. diacylglycerol kinase (n-C16:0), EC 2.7.1.107
   1,2-Diacyl-sn-glycerol dihexadecanoyl + ATP <=> 1,2-dihexadecanoyl-sn-glycerol 3-phosphate + ADP  (cytosol)

336. CDP-diacylglycerol synthetase (n-C16:0), EC 2.7.7.41
   1,2-dihexadecanoyl-sn-glycerol 3-phosphate + CTP <=> PPi + CDP-1,2-dihexadecanoylglycerol  (cytosol)

337. Phosphatidylserine syntase (n-C16:0), EC 2.7.8.8
   L-Serine + CDP-1,2-dihexadecanoylglycerol => H+ + phosphatidylserine dihexadecanoyl + CMP  (cytosol)

338. Phosphatidylserine decarboxylase (n-C16:0), EC 4.1.1.65
   2 H+ + phosphatidylserine dihexadecanoyl <=> CO2 + phosphatidylethanolamine dihexadecanoyl  (cytosol)

339. Phosphatidylglycerol synthase (n-C16:0), EC 2.7.8.5
   Glycerol-3-phosphate + CDP-1,2-dihexadecanoylglycerol <=> Phosphatidylglycerophosphate dihexadecanoyl + CMP  (cytosol)

340. phosphatidylglycerol phosphate phosphatase (n-C16:0), EC 3.1.3.27
   Phosphatidylglycerophosphate dihexadecanoyl + H2O => Phosphate + Phosphatidylglycerol dihexadecanoyl + H+  (cytosol)

341. 1-hexadecanoyl-sn-glycerol 3-phosphate O-acyltransferase (n-C16:0), EC 2.3.1.51
   Palmitoyl-ACP + 1-hexadecanoyl-sn-glycerol 3-phosphate => 1,2-dihexadecanoyl-sn-glycerol 3-phosphate + ACP  (cytosol)

342. malonyl-ACP:[acyl-carrier-protein] transferase, EC 2.3.1.39, 2.3.1.85, 2.3.1.86
   ACP + Malonyl-CoA <=> Malonyl-acyl-carrierprotein- + CoA  (cytosol)

343. 8-methyl-decanoyl-ACP:malonyl-[acyl-carrier-protein] C-acyltransferase (decarboxylating), EC 2.3.1.0
   H+ + Malonyl-acyl-carrierprotein- + 8-methyl-decanoyl-ACP => ACP + 10-methyl-3-oxo-dodecanoyl-ACP + CO2  (cytosol)

344. 13-methyl-tetra-decanoyl-ACP:[acyl-carrier-protein] transferase, EC 2.3.1.0
   13-methyl-tetra-decanoyl-ACP + CoA <=> fa3coa + ACP  (cytosol)

345. isopentadecanoyl-1-acylglycerol-3-phosphate O-acyltransferase, EC 2.3.1.51
   fa3coa + 1-isopentadecanoyl-sn-glycerol 3-phosphate => CoA + 1,2-diisopentadecanoyl-sn-glycerol 3-phosphate  (cytosol)

346. isopentadecanoyl-Diacylglycerol kinase, EC 2.7.1.107
   1,2-Diisopentadecanoyl-sn-glycerol + ATP <=> ADP + 1,2-diisopentadecanoyl-sn-glycerol 3-phosphate  (cytosol)

347. isopentadecanoyl-phosphatidate cytidylyltransferase, EC 2.7.7.41
   CTP + 1,2-diisopentadecanoyl-sn-glycerol 3-phosphate <=> CDP-1,2-diisopentadecanoylglycerol + PPi  (cytosol)

348. isopentadecanoyl-CDPdiacylglycerol:sn-glycerol-3-phosphate 3-phosphatidyltransferase, EC 2.7.8.5
   CDP-1,2-diisopentadecanoylglycerol + Glycerol-3-phosphate <=> Diisopentadecanoylphosphatidylglycerophosphate + CMP  (cytosol)

349. isopentadecanoyl-Phosphatidylglycerophosphate phosphohydrolase, EC 3.1.3.27
   Diisopentadecanoylphosphatidylglycerophosphate + H2O => Phosphate + H+ + Diisopentadecanoylphosphatidylglycerol  (cytosol)

350. isopentadecanoyl-CDPdiacylglycerol-serine O-phosphatidyltransferase, EC 2.7.8.8
   CDP-1,2-diisopentadecanoylglycerol + L-Serine => Diisopentadecanoylphosphatidylserine + H+ + CMP  (cytosol)

351. isopentadecanoyl-phosphatidylserine decarboxylase, EC 4.1.1.65
   Diisopentadecanoylphosphatidylserine + 2 H+ <=> CO2 + Diisopentadecanoylphosphatidylethanolamine  (cytosol)

352. isopentadecanoyl-glycerol-3-phosphate O-acyltransferase, EC 2.3.1.15
   fa3coa + Glycerol-3-phosphate => 1-isopentadecanoyl-sn-glycerol 3-phosphate + CoA  (cytosol)

353. 14-methyl-hexa-decanoyl-ACP:[acyl-carrier-protein] transferase, EC 2.3.1.0
   14-methyl-hexa-decanoyl-ACP + CoA <=> ACP + fa12coa  (cytosol)

354. anteisoheptadecanoyl-1-acylglycerol-3-phosphate O-acyltransferase, EC 2.3.1.51
   1-anteisoheptadecanoyl-sn-glycerol 3-phosphate + fa12coa => CoA + 1,2-dianteisoheptadecanoyl-sn-glycerol 3-phosphate  (cytosol)

355. anteisoheptadecanoyl-Diacylglycerol kinase, EC 2.7.1.107
   1,2-Dianteisoheptadecanoyl-sn-glycerol + ATP <=> ADP + 1,2-dianteisoheptadecanoyl-sn-glycerol 3-phosphate  (cytosol)

356. anteisoheptadecanoyl-phosphatidate cytidylyltransferase, EC 2.7.7.41
   CTP + 1,2-dianteisoheptadecanoyl-sn-glycerol 3-phosphate <=> PPi + CDP-1,2-dianteisoheptadecanoylglycerol  (cytosol)

357. anteisoheptadecanoyl-CDPdiacylglycerol-serine O-phosphatidyltransferase, EC 2.7.8.8
   L-Serine + CDP-1,2-dianteisoheptadecanoylglycerol => H+ + Dianteisoheptadecanoylphosphatidylserine + CMP  (cytosol)

358. anteisoheptadecanoyl-phosphatidylserine decarboxylase, EC 4.1.1.65
   2 H+ + Dianteisoheptadecanoylphosphatidylserine <=> CO2 + Dianteisoheptadecanoylphosphatidylethanolamine  (cytosol)

359. anteisoheptadecanoyl-CDPdiacylglycerol:sn-glycerol-3-phosphate 3-phosphatidyltransferase, EC 2.7.8.5
   Glycerol-3-phosphate + CDP-1,2-dianteisoheptadecanoylglycerol <=> Dianteisoheptadecanoylphosphatidylglycerophosphate + CMP  (cytosol)

360. anteisoheptadecanoyl-Phosphatidylglycerophosphate phosphohydrolase, EC 3.1.3.27
   Dianteisoheptadecanoylphosphatidylglycerophosphate + H2O => Phosphate + Dianteisoheptadecanoylphosphatidylglycerol + H+  (cytosol)

361. anteisoheptadecanoyl-glycerol-3-phosphate O-acyltransferase, EC 2.3.1.15
   Glycerol-3-phosphate + fa12coa => 1-anteisoheptadecanoyl-sn-glycerol 3-phosphate + CoA  (cytosol)

362. 12-methyl-tetra-decanoyl-ACP:[acyl-carrier-protein] transferase, EC 2.3.1.0
   12-methyl-tetra-decanoyl-ACP + CoA <=> ACP + fa4coa  (cytosol)

363. anteisopentadecanoyl-glycerol-3-phosphate O-acyltransferase, EC 2.3.1.15
   Glycerol-3-phosphate + fa4coa => 1-anteisopentadecanoyl-sn-glycerol 3-phosphate + CoA  (cytosol)

364. anteisopentadecanoyl-1-acylglycerol-3-phosphate O-acyltransferase, EC 2.3.1.51
   1-anteisopentadecanoyl-sn-glycerol 3-phosphate + fa4coa => 1,2-dianteisopentadecanoyl-sn-glycerol 3-phosphate + CoA  (cytosol)

365. anteisopentadecanoyl-Diacylglycerol kinase, EC 2.7.1.107
   1,2-Dianteisopentadecanoyl-sn-glycerol + ATP <=> 1,2-dianteisopentadecanoyl-sn-glycerol 3-phosphate + ADP  (cytosol)

366. anteisopentadecanoyl-phosphatidate cytidylyltransferase, EC 2.7.7.41
   1,2-dianteisopentadecanoyl-sn-glycerol 3-phosphate + CTP <=> CDP-1,2-dianteisopentadecanoylglycerol + PPi  (cytosol)

367. anteisopentadecanoyl-CDPdiacylglycerol-serine O-phosphatidyltransferase, EC 2.7.8.8
   CDP-1,2-dianteisopentadecanoylglycerol + L-Serine => H+ + Dianteisopentadecanoylphosphatidylserine + CMP  (cytosol)

368. anteisopentadecanoyl-phosphatidylserine decarboxylase, EC 4.1.1.65
   2 H+ + Dianteisopentadecanoylphosphatidylserine <=> Dianteisopentadecanoylphosphatidylethanolamine + CO2  (cytosol)

369. anteisopentadecanoyl-CDPdiacylglycerol:sn-glycerol-3-phosphate 3-phosphatidyltransferase, EC 2.7.8.5
   CDP-1,2-dianteisopentadecanoylglycerol + Glycerol-3-phosphate <=> Dianteisopentadecanoylphosphatidylglycerophosphate + CMP  (cytosol)

370. anteisopentadecanoyl-Phosphatidylglycerophosphate phosphohydrolase, EC 3.1.3.27
   Dianteisopentadecanoylphosphatidylglycerophosphate + H2O => Phosphate + H+ + Dianteisopentadecanoylphosphatidylglycerol  (cytosol)

371. 15-methyl-hexa-decanoyl-ACP:[acyl-carrier-protein] transferase, EC 2.3.1.0
   15-methyl-hexa-decanoyl-ACP + CoA <=> fa11coa + ACP  (cytosol)

372. isoheptadecanoyl-1-acylglycerol-3-phosphate O-acyltransferase, EC 2.3.1.51
   fa11coa + 1-isoheptadecanoyl-sn-glycerol 3-phosphate => 1,2-diisoheptadecanoyl-sn-glycerol 3-phosphate + CoA  (cytosol)

373. isoheptadecanoyl-phosphatidate cytidylyltransferase, EC 2.7.7.41
   1,2-diisoheptadecanoyl-sn-glycerol 3-phosphate + CTP <=> PPi + CDP-1,2-diisoheptadecanoylglycerol  (cytosol)

374. isoheptadecanoyl-CDPdiacylglycerol:sn-glycerol-3-phosphate 3-phosphatidyltransferase, EC 2.7.8.5
   Glycerol-3-phosphate + CDP-1,2-diisoheptadecanoylglycerol <=> Diisoheptadecanoylphosphatidylglycerophosphate + CMP  (cytosol)

375. isoheptadecanoyl-Phosphatidylglycerophosphate phosphohydrolase, EC 3.1.3.27
   Diisoheptadecanoylphosphatidylglycerophosphate + H2O => Phosphate + Diisoheptadecanoylphosphatidylglycerol + H+  (cytosol)

376. isoheptadecanoyl-CDPdiacylglycerol-serine O-phosphatidyltransferase, EC 2.7.8.8
   L-Serine + CDP-1,2-diisoheptadecanoylglycerol => H+ + CMP + Diisoheptadecanoylphosphatidylserine  (cytosol)

377. isoheptadecanoyl-phosphatidylserine decarboxylase, EC 4.1.1.65
   2 H+ + Diisoheptadecanoylphosphatidylserine <=> Diisoheptadecanoylphosphatidylethanolamine + CO2  (cytosol)

378. isoheptadecanoyl-Diacylglycerol kinase, EC 2.7.1.107
   1,2-Diisoheptadecanoyl-sn-glycerol + ATP <=> 1,2-diisoheptadecanoyl-sn-glycerol 3-phosphate + ADP  (cytosol)

379. isoheptadecanoyl-glycerol-3-phosphate O-acyltransferase, EC 2.3.1.15
   fa11coa + Glycerol-3-phosphate => CoA + 1-isoheptadecanoyl-sn-glycerol 3-phosphate  (cytosol)

380. stearyl-ACP:[acyl-carrier-protein] transferase, EC 2.3.1.3
   Octodecanoyl-ACP + CoA <=> ACP + strcoa  (cytosol)

381. stearoyl-1-acylglycerol-3-phosphate O-acyltransferase, EC 2.3.1.51
   strcoa + 1-octadecanoyl-sn-glycerol 3-phosphate => 1,2-dioctadecanoyl-sn-glycerol 3-phosphate + CoA  (cytosol)

382. CDP-diacylglycerol synthetase (n-C18:0), EC 2.7.7.41
   1,2-dioctadecanoyl-sn-glycerol 3-phosphate + CTP <=> CDP-1,2-dioctadecanoylglycerol + PPi  (cytosol)

383. Phosphatidylglycerol synthase (n-C18:0), EC 2.7.8.5
   CDP-1,2-dioctadecanoylglycerol + Glycerol-3-phosphate <=> Phosphatidylglycerophosphate dioctadecanoyl + CMP  (cytosol)

384. phosphatidylglycerol phosphate phosphatase (n-C18:0), EC 3.1.3.27
   Phosphatidylglycerophosphate dioctadecanoyl + H2O => Phosphate + H+ + Phosphatidylglycerol dioctadecanoyl  (cytosol)

385. Phosphatidylserine syntase (n-C18:0), EC 2.7.8.8
   CDP-1,2-dioctadecanoylglycerol + L-Serine => H+ + phosphatidylserine dioctadecanoyl + CMP  (cytosol)

386. Phosphatidylserine decarboxylase (n-C18:0), EC 4.1.1.65
   2 H+ + phosphatidylserine dioctadecanoyl <=> phosphatidylethanolamine dioctadecanoyl + CO2  (cytosol)

387. diacylglycerol kinase (n-C18:0), EC 2.7.1.107
   1,2-Diacyl-sn-glycerol dioctadecanoyl + ATP <=> 1,2-dioctadecanoyl-sn-glycerol 3-phosphate + ADP  (cytosol)

388. stearoyl-glycerol-3-phosphate O-acyltransferase, EC 2.3.1.15
   strcoa + Glycerol-3-phosphate => CoA + 1-octadecanoyl-sn-glycerol 3-phosphate  (cytosol)

389. 1-octadecanoyl-sn-glycerol 3-phosphate O-acyltransferase (n-C18:0), EC 2.3.1.51
   Octadecanoyl-ACP + 1-octadecanoyl-sn-glycerol 3-phosphate => 1,2-dioctadecanoyl-sn-glycerol 3-phosphate + ACP  (cytosol)

390. [Acyl-carrier-protein] 4'-pantetheine-phosphohydrolase, EC 3.1.4.14
   H2O + ACP => apo-ACP + Phosphopantetheine  (cytosol)

391. 10-methyl-3-oxo-dodecanoyl-ACP:NADP+ oxidoreductase, EC 1.1.1.0
   NADPH + H+ + 10-methyl-3-oxo-dodecanoyl-ACP <=> 10-methyl-3-hydroxy-dodecanoyl-ACP + NADP  (cytosol)

392. 10-methyl-3-hydroxy-dodecanoyl-ACP hydro-lyase, EC 4.2.1.0
   10-methyl-3-hydroxy-dodecanoyl-ACP <=> 10-methyl-trans-dodec-2-enoyl-ACP + H2O  (cytosol)

393. 10-methyl-trans-dodec-2-enoyl-ACP:NAD+ oxidoreductase (A-specific), EC 1.3.1.0
   10-methyl-trans-dodec-2-enoyl-ACP + NADPH + H+ => 10-methyl-dodecanoyl-ACP + NADP  (cytosol)

394. 10-methyl-dodecanoyl-ACP:malonyl-[acyl-carrier-protein] C-acyltransferase (decarboxylating), EC 2.3.1.0
   10-methyl-dodecanoyl-ACP + H+ + Malonyl-acyl-carrierprotein- => ACP + CO2 + 12-methyl-3-oxo-tetra-decanoyl-ACP  (cytosol)

395. 12-methyl-3-oxo-tetra-decanoyl-ACP:NADP+ oxidoreductase, EC 1.1.1.0
   NADPH + H+ + 12-methyl-3-oxo-tetra-decanoyl-ACP <=> 12-methyl-3-hydroxy-tetra-decanoyl-ACP + NADP  (cytosol)

396. 12-methyl-3-hydroxy-tetra-decanoyl-ACP hydro-lyase, EC 4.2.1.0
   12-methyl-3-hydroxy-tetra-decanoyl-ACP <=> H2O + 12-methyl-trans-tetra-dec-2-enoyl-ACP  (cytosol)

397. 12-methyl-trans-tetra-dec-2-enoyl-ACP:NAD+ oxidoreductase (A-specific), EC 1.3.1.0
   NADPH + H+ + 12-methyl-trans-tetra-dec-2-enoyl-ACP => 12-methyl-tetra-decanoyl-ACP + NADP  (cytosol)

398. 12-methyl-tetra-decanoyl-ACP:malonyl-[acyl-carrier-protein] C-acyltransferase (decarboxylating), EC 2.3.1.0
   H+ + Malonyl-acyl-carrierprotein- + 12-methyl-tetra-decanoyl-ACP => 14-methyl-3-oxo-hexa-decanoyl-ACP + ACP + CO2  (cytosol)

399. 14-methyl-3-oxo-hexa-decanoyl-ACP:NADP+ oxidoreductase, EC 1.1.1.0
   NADPH + 14-methyl-3-oxo-hexa-decanoyl-ACP + H+ <=> 14-methyl-3-hydroxy-hexa-decanoyl-ACP + NADP  (cytosol)

400. 14-methyl-3-hydroxy-hexa-decanoyl-ACP hydro-lyase, EC 4.2.1.0
   14-methyl-3-hydroxy-hexa-decanoyl-ACP <=> 14-methyl-trans-hexa-dec-2-enoyl-ACP + H2O  (cytosol)

401. 14-methyl-trans-hexa-dec-2-enoyl-ACP:NAD+ oxidoreductase (A-specific), EC 1.3.1.0
   14-methyl-trans-hexa-dec-2-enoyl-ACP + NADPH + H+ => 14-methyl-hexa-decanoyl-ACP + NADP  (cytosol)

402. 11-methyl-dodecanoyl-ACP:malonyl-[acyl-carrier-protein] C-acyltransferase (decarboxylating), EC 2.3.1.0
   H+ + Malonyl-acyl-carrierprotein- + 11-methyl-dodecanoyl-ACP => 13-methyl-3-oxo-tetra-decanoyl-ACP + ACP + CO2  (cytosol)

403. 13-methyl-3-oxo-tetra-decanoyl-ACP:NADP+ oxidoreductase, EC 1.1.1.0
   NADPH + 13-methyl-3-oxo-tetra-decanoyl-ACP + H+ <=> 13-methyl-3-hydroxy-tetra-decanoyl-ACP + NADP  (cytosol)

404. 13-methyl-3-hydroxy-tetra-decanoyl-ACP hydro-lyase, EC 4.2.1.0
   13-methyl-3-hydroxy-tetra-decanoyl-ACP <=> 13-methyl-trans-tetra-dec-2-enoyl-ACP + H2O  (cytosol)

405. 13-methyl-trans-tetra-dec-2-enoyl-ACP:NAD+ oxidoreductase (A-specific), EC 1.3.1.0
   NADPH + H+ + 13-methyl-trans-tetra-dec-2-enoyl-ACP => 13-methyl-tetra-decanoyl-ACP + NADP  (cytosol)

406. 13-methyl-tetra-decanoyl-ACP:malonyl-[acyl-carrier-protein] C-acyltransferase (decarboxylating), EC 2.3.1.0
   13-methyl-tetra-decanoyl-ACP + H+ + Malonyl-acyl-carrierprotein- => 15-methyl-3-oxo-hexa-decanoyl-ACP + ACP + CO2  (cytosol)

407. 15-methyl-3-oxo-hexa-decanoyl-ACP:NADP+ oxidoreductase, EC 1.1.1.0
   15-methyl-3-oxo-hexa-decanoyl-ACP + NADPH + H+ <=> 15-methyl-3-hydroxy-hexa-decanoyl-ACP + NADP  (cytosol)

408. 15-methyl-3-hydroxy-hexa-decanoyl-ACP hydro-lyase, EC 4.2.1.0
   15-methyl-3-hydroxy-hexa-decanoyl-ACP <=> 15-methyl-trans-hexa-dec-2-enoyl-ACP + H2O  (cytosol)

409. 15-methyl-trans-hexa-dec-2-enoyl-ACP:NAD+ oxidoreductase (A-specific), EC 1.3.1.0
   NADPH + H+ + 15-methyl-trans-hexa-dec-2-enoyl-ACP => 15-methyl-hexa-decanoyl-ACP + NADP  (cytosol)

410. 10-methyl-undecanoyl-ACP:malonyl-[acyl-carrier-protein] C-acyltransferase (decarboxylating), EC 2.3.1.0
   H+ + Malonyl-acyl-carrierprotein- + 10-methyl-undecanoyl-ACP => ACP + 12-methyl-3-oxo-tridecanoyl-ACP + CO2  (cytosol)

411. 12-methyl-3-oxo-tridecanoyl-ACP:NADP+ oxidoreductase, EC 1.1.1.0
   NADPH + H+ + 12-methyl-3-oxo-tridecanoyl-ACP <=> 12-methyl-3-hydroxy-tridecanoyl-ACP + NADP  (cytosol)

412. 12-methyl-3-hydroxy-tridecanoyl-ACP hydro-lyase, EC 4.2.1.0
   12-methyl-3-hydroxy-tridecanoyl-ACP <=> H2O + 12-methyl-trans-tridec-2-enoyl-ACP  (cytosol)

413. 12-methyl-trans-tridec-2-enoyl-ACP:NAD+ oxidoreductase (A-specific), EC 1.3.1.0
   NADPH + H+ + 12-methyl-trans-tridec-2-enoyl-ACP => 12-methyl-tridecanoyl-ACP + NADP  (cytosol)

414. 12-methyl-tridecanoyl-ACP:malonyl-[acyl-carrier-protein] C-acyltransferase (decarboxylating), EC 2.3.1.0
   H+ + Malonyl-acyl-carrierprotein- + 12-methyl-tridecanoyl-ACP => 14-methyl-3-oxo-pentadecanoyl-ACP + ACP + CO2  (cytosol)

415. 14-methyl-3-oxo-pentadecanoyl-ACP:NADP+ oxidoreductase, EC 1.1.1.0
   14-methyl-3-oxo-pentadecanoyl-ACP + NADPH + H+ <=> NADP + 14-methyl-3-hydroxy-pentadecanoyl-ACP  (cytosol)

416. 14-methyl-3-hydroxy-pentadecanoyl-ACP hydro-lyase, EC 4.2.1.0
   14-methyl-3-hydroxy-pentadecanoyl-ACP <=> 14-methyl-trans-pentadec-2-enoyl-ACP + H2O  (cytosol)

417. 14-methyl-trans-pentadec-2-enoyl-ACP:NAD+ oxidoreductase (A-specific), EC 1.3.1.0
   NADPH + 14-methyl-trans-pentadec-2-enoyl-ACP + H+ => 14-methyl-pentadecanoyl-ACP + NADP  (cytosol)

418. 8-methyl-nonanoyl-ACP:malonyl-[acyl-carrier-protein] C-acyltransferase (decarboxylating), EC 2.3.1.0
   8-methyl-nonanoyl-ACP + H+ + Malonyl-acyl-carrierprotein- => ACP + 10-methyl-3-oxo-undecanoyl-ACP + CO2  (cytosol)

419. 10-methyl-3-oxo-undecanoyl-ACP:NADP+ oxidoreductase, EC 1.1.1.0
   NADPH + H+ + 10-methyl-3-oxo-undecanoyl-ACP <=> NADP + 10-methyl-3-hydroxy-undecanoyl-ACP  (cytosol)

420. 10-methyl-3-hydroxy-undecanoyl-ACP hydro-lyase, EC 4.2.1.0
   10-methyl-3-hydroxy-undecanoyl-ACP <=> 10-methyl-trans-undec-2-enoyl-ACP + H2O  (cytosol)

421. 10-methyl-trans-undec-2-enoyl-ACP:NAD+ oxidoreductase (A-specific), EC 1.3.1.0
   10-methyl-trans-undec-2-enoyl-ACP + NADPH + H+ => NADP + 10-methyl-undecanoyl-ACP  (cytosol)

422. 7-methyl-octanoyl-ACP:malonyl-[acyl-carrier-protein] C-acyltransferase (decarboxylating), EC 2.3.1.0
   7-methyl-octanoyl-ACP + H+ + Malonyl-acyl-carrierprotein- => 9-methyl-3-oxo-decanoyl-ACP + ACP + CO2  (cytosol)

423. 9-methyl-3-oxo-decanoyl-ACP:NADP+ oxidoreductase, EC 1.1.1.0
   NADPH + H+ + 9-methyl-3-oxo-decanoyl-ACP <=> 9-methyl-3-hydroxy-decanoyl-ACP + NADP  (cytosol)

424. 9-methyl-3-hydroxy-decanoyl-ACP hydro-lyase, EC 4.2.1.0
   9-methyl-3-hydroxy-decanoyl-ACP <=> 9-methyl-trans-dec-2-enoyl-ACP + H2O  (cytosol)

425. 9-methyl-trans-dec-2-enoyl-ACP:NAD+ oxidoreductase (A-specific), EC 1.3.1.0
   NADPH + H+ + 9-methyl-trans-dec-2-enoyl-ACP => NADP + 9-methyl-decanoyl-ACP  (cytosol)

426. 9-methyl-decanoyl-ACP:malonyl-[acyl-carrier-protein] C-acyltransferase (decarboxylating), EC 2.3.1.0
   H+ + Malonyl-acyl-carrierprotein- + 9-methyl-decanoyl-ACP => ACP + 11-methyl-3-oxo-dodecanoyl-ACP + CO2  (cytosol)

427. 11-methyl-3-oxo-dodecanoyl-ACP:NADP+ oxidoreductase, EC 1.1.1.0
   NADPH + H+ + 11-methyl-3-oxo-dodecanoyl-ACP <=> 11-methyl-3-hydroxy-dodecanoyl-ACP + NADP  (cytosol)

428. 11-methyl-3-hydroxy-dodecanoyl-ACP hydro-lyase, EC 4.2.1.0
   11-methyl-3-hydroxy-dodecanoyl-ACP <=> 11-methyl-trans-dodec-2-enoyl-ACP + H2O  (cytosol)

429. 11-methyl-trans-dodec-2-enoyl-ACP:NAD+ oxidoreductase (A-specific), EC 1.3.1.0
   11-methyl-trans-dodec-2-enoyl-ACP + NADPH + H+ => 11-methyl-dodecanoyl-ACP + NADP  (cytosol)

430. 3-Oxooctodecanoyl-ACP:malonyl-[acyl-carrier-protein] C-acyltransferase (decarboxylating), EC 2.3.1.0
   H+ + hexadecanoyl-acp + Malonyl-acyl-carrierprotein- => ACP + CO2 + 3-Oxooctodecanoyl-ACP  (cytosol)

431. 3-Hydroxyoctodecanoyl-ACP:NADP+ oxidoreductase, EC 1.1.1.0
   NADPH + H+ + 3-Oxooctodecanoyl-ACP <=> 3-Hydroxyoctodecanoyl-ACP + NADP  (cytosol)

432. trans-Octodec-2-enoyl-ACP hydro-lyase, EC 4.2.1.0
   3-Hydroxyoctodecanoyl-ACP <=> H2O + trans-Octodec-2-enoyl-ACP  (cytosol)

433. trans-Octodec-2-enoyl-ACP:NAD+ oxidoreductase (A-specific), EC 1.3.1.0
   NADPH + H+ + trans-Octodec-2-enoyl-ACP => Octodecanoyl-ACP + NADP  (cytosol)

Subsystem: Exchange